Metabolic pathways - Nostoc sp. UHCC 0702 (part 1 of 4)
KEGG pathway nosu01100
Organism: Nostoc sp. UHCC 0702 (Prokaryotes > Bacteria > Cyanobacteriota > Nostoc)
Projected from a reference pathway through KEGG orthologs, so not all of it need apply to this organism.
Only part of this genome's gene assignments is listed here.
Class: Pathway map

Fatty acid biosynthesis, elongation (module M00083, complete in this genome):
1) Acetyl-[acyl-carrier protein] + Malonyl-[acyl-carrier protein] <=> Acetoacetyl-[acp]. Reaction R04355.
2) Acetoacetyl-[acp] <=> (3R)-3-Hydroxybutanoyl-[acyl-carrier protein]. (3R)-3-Hydroxybutanoyl-[acyl-carrier protein] + NADP+ <=> Acetoacetyl-[acp] + NADPH + H+ (R04533, EC 1.1.1.100). Catalysed by 3-oxoacyl-[acyl-carrier protein] reductase: fabG (JYQ62_15520), JYQ62_18840, JYQ62_22875.
3) (3R)-3-Hydroxybutanoyl-[acyl-carrier protein] <=> But-2-enoyl-[acyl-carrier protein]. (3R)-3-Hydroxybutanoyl-[acyl-carrier protein] <=> But-2-enoyl-[acyl-carrier protein] + H2O (R04428, EC 4.2.1.59). Catalysed by 3-hydroxyacyl-[acyl-carrier-protein] dehydratase: fabZ (JYQ62_35815).
4) But-2-enoyl-[acyl-carrier protein] <=> Butyryl-[acp]. Butyryl-[acp] + NAD+ <=> But-2-enoyl-[acyl-carrier protein] + NADH + H+ (R04429, EC 1.3.1.9). Catalysed by enoyl-[acyl-carrier protein] reductase I: fabI (JYQ62_15145). Alternatively: Butyryl-[acp] + NADP+ <=> But-2-enoyl-[acyl-carrier protein] + NADPH + H+ (R04430, EC 1.3.1.10). Catalysed by enoyl-[acyl-carrier protein] reductase I: fabI.
5) Butyryl-[acp] + Malonyl-[acyl-carrier protein] <=> 3-Oxohexanoyl-[acp]. Reaction R04952.
6) 3-Oxohexanoyl-[acp] <=> (3R)-3-Hydroxyhexanoyl-[acyl-carrier protein]. (3R)-3-Hydroxyhexanoyl-[acyl-carrier protein] + NADP+ <=> 3-Oxohexanoyl-[acp] + NADPH + H+ (R04953, EC 1.1.1.100). Catalysed by 3-oxoacyl-[acyl-carrier protein] reductase: fabG, JYQ62_18840, JYQ62_22875.
7) (3R)-3-Hydroxyhexanoyl-[acyl-carrier protein] <=> trans-Hex-2-enoyl-[acp]. (3R)-3-Hydroxyhexanoyl-[acyl-carrier protein] <=> trans-Hex-2-enoyl-[acp] + H2O (R04954, EC 4.2.1.59). Catalysed by 3-hydroxyacyl-[acyl-carrier-protein] dehydratase: fabZ.
8) trans-Hex-2-enoyl-[acp] <=> Hexanoyl-[acp]. Hexanoyl-[acp] + NAD+ <=> trans-Hex-2-enoyl-[acp] + NADH + H+ (R04955, EC 1.3.1.9). Catalysed by enoyl-[acyl-carrier protein] reductase I: fabI. Alternatively: Hexanoyl-[acp] + NADP+ <=> trans-Hex-2-enoyl-[acp] + NADPH + H+ (R04956, EC 1.3.1.10). Catalysed by enoyl-[acyl-carrier protein] reductase I: fabI.
9) Hexanoyl-[acp] + Malonyl-[acyl-carrier protein] <=> 3-Oxooctanoyl-[acp]. Reaction R04957.
10) 3-Oxooctanoyl-[acp] <=> (3R)-3-Hydroxyoctanoyl-[acyl-carrier protein]. (3R)-3-Hydroxyoctanoyl-[acyl-carrier protein] + NADP+ <=> 3-Oxooctanoyl-[acp] + NADPH + H+ (R04536, EC 1.1.1.100). Catalysed by 3-oxoacyl-[acyl-carrier protein] reductase: fabG, JYQ62_18840, JYQ62_22875.
11) (3R)-3-Hydroxyoctanoyl-[acyl-carrier protein] <=> trans-Oct-2-enoyl-[acp]. (3R)-3-Hydroxyoctanoyl-[acyl-carrier protein] <=> trans-Oct-2-enoyl-[acp] + H2O (R04537, EC 4.2.1.59). Catalysed by 3-hydroxyacyl-[acyl-carrier-protein] dehydratase: fabZ.
12) trans-Oct-2-enoyl-[acp] <=> Octanoyl-[acp]. Octanoyl-[acp] + NAD+ <=> trans-Oct-2-enoyl-[acp] + NADH + H+ (R04958, EC 1.3.1.9). Catalysed by enoyl-[acyl-carrier protein] reductase I: fabI. Alternatively: Octanoyl-[acp] + NADP+ <=> trans-Oct-2-enoyl-[acp] + NADPH + H+ (R04959, EC 1.3.1.10). Catalysed by enoyl-[acyl-carrier protein] reductase I: fabI.
13) Octanoyl-[acp] + Malonyl-[acyl-carrier protein] <=> 3-Oxodecanoyl-[acp]. Reaction R04960.
14) 3-Oxodecanoyl-[acp] <=> (3R)-3-Hydroxydecanoyl-[acyl-carrier protein]. (3R)-3-Hydroxydecanoyl-[acyl-carrier protein] + NADP+ <=> 3-Oxodecanoyl-[acp] + NADPH (R04534, EC 1.1.1.100). Catalysed by 3-oxoacyl-[acyl-carrier protein] reductase: fabG, JYQ62_18840, JYQ62_22875.
15) (3R)-3-Hydroxydecanoyl-[acyl-carrier protein] <=> trans-Dec-2-enoyl-[acp]. (3R)-3-Hydroxydecanoyl-[acyl-carrier protein] <=> trans-Dec-2-enoyl-[acp] + H2O (R04535, EC 4.2.1.59). Catalysed by 3-hydroxyacyl-[acyl-carrier-protein] dehydratase: fabZ.
16) trans-Dec-2-enoyl-[acp] <=> Decanoyl-[acp]. Decanoyl-[acp] + NAD+ <=> trans-Dec-2-enoyl-[acp] + NADH + H+ (R04961, EC 1.3.1.9). Catalysed by enoyl-[acyl-carrier protein] reductase I: fabI. Alternatively: Decanoyl-[acp] + NADP+ <=> trans-Dec-2-enoyl-[acp] + NADPH + H+ (R04962, EC 1.3.1.10). Catalysed by enoyl-[acyl-carrier protein] reductase I: fabI.
17) Decanoyl-[acp] + Malonyl-[acyl-carrier protein] <=> 3-Oxododecanoyl-[acp]. Reaction R04963.
18) 3-Oxododecanoyl-[acp] <=> (3R)-3-Hydroxydodecanoyl-[acyl-carrier protein]. (3R)-3-Hydroxydodecanoyl-[acyl-carrier protein] + NADP+ <=> 3-Oxododecanoyl-[acp] + NADPH + H+ (R04964, EC 1.1.1.100). Catalysed by 3-oxoacyl-[acyl-carrier protein] reductase: fabG, JYQ62_18840, JYQ62_22875.
19) (3R)-3-Hydroxydodecanoyl-[acyl-carrier protein] <=> trans-Dodec-2-enoyl-[acp]. (3R)-3-Hydroxydodecanoyl-[acyl-carrier protein] <=> trans-Dodec-2-enoyl-[acp] + H2O (R04965, EC 4.2.1.59). Catalysed by 3-hydroxyacyl-[acyl-carrier-protein] dehydratase: fabZ.
20) trans-Dodec-2-enoyl-[acp] <=> Dodecanoyl-[acyl-carrier protein]. Dodecanoyl-[acyl-carrier protein] + NAD+ <=> trans-Dodec-2-enoyl-[acp] + NADH + H+ (R04724, EC 1.3.1.9). Catalysed by enoyl-[acyl-carrier protein] reductase I: fabI. Alternatively: Dodecanoyl-[acyl-carrier protein] + NADP+ <=> trans-Dodec-2-enoyl-[acp] + NADPH + H+ (R04725, EC 1.3.1.10). Catalysed by enoyl-[acyl-carrier protein] reductase I: fabI.
21) Dodecanoyl-[acyl-carrier protein] + Malonyl-[acyl-carrier protein] <=> 3-Oxotetradecanoyl-[acp]. Reaction R04726.
22) 3-Oxotetradecanoyl-[acp] <=> (3R)-3-Hydroxytetradecanoyl-[acyl-carrier protein]. (3R)-3-Hydroxytetradecanoyl-[acyl-carrier protein] + NADP+ <=> 3-Oxotetradecanoyl-[acp] + NADPH + H+ (R04566, EC 1.1.1.100). Catalysed by 3-oxoacyl-[acyl-carrier protein] reductase: fabG, JYQ62_18840, JYQ62_22875.
23) (3R)-3-Hydroxytetradecanoyl-[acyl-carrier protein] <=> trans-Tetradec-2-enoyl-[acp]. (3R)-3-Hydroxytetradecanoyl-[acyl-carrier protein] <=> trans-Tetradec-2-enoyl-[acp] + H2O (R04568, EC 4.2.1.59). Catalysed by 3-hydroxyacyl-[acyl-carrier-protein] dehydratase: fabZ.
24) trans-Tetradec-2-enoyl-[acp] <=> Tetradecanoyl-[acp]. Tetradecanoyl-[acp] + NAD+ <=> trans-Tetradec-2-enoyl-[acp] + NADH + H+ (R04966, EC 1.3.1.9). Catalysed by enoyl-[acyl-carrier protein] reductase I: fabI. Alternatively: Tetradecanoyl-[acp] + NADP+ <=> trans-Tetradec-2-enoyl-[acp] + NADPH + H+ (R04967, EC 1.3.1.10). Catalysed by enoyl-[acyl-carrier protein] reductase I: fabI.
25) Tetradecanoyl-[acp] + Malonyl-[acyl-carrier protein] <=> 3-Oxohexadecanoyl-[acp]. Reaction R04968.
26) 3-Oxohexadecanoyl-[acp] <=> (3R)-3-Hydroxypalmitoyl-[acyl-carrier protein]. (3R)-3-Hydroxypalmitoyl-[acyl-carrier protein] + NADP+ <=> 3-Oxohexadecanoyl-[acp] + NADPH + H+ (R04543, EC 1.1.1.100). Catalysed by 3-oxoacyl-[acyl-carrier protein] reductase: fabG, JYQ62_18840, JYQ62_22875.
27) (3R)-3-Hydroxypalmitoyl-[acyl-carrier protein] <=> trans-Hexadec-2-enoyl-[acp]. (3R)-3-Hydroxypalmitoyl-[acyl-carrier protein] <=> trans-Hexadec-2-enoyl-[acp] + H2O (R04544, EC 4.2.1.59). Catalysed by 3-hydroxyacyl-[acyl-carrier-protein] dehydratase: fabZ.
28) trans-Hexadec-2-enoyl-[acp] <=> Hexadecanoyl-[acp]. Hexadecanoyl-[acp] + NAD+ <=> trans-Hexadec-2-enoyl-[acp] + NADH + H+ (R04969, EC 1.3.1.9). Catalysed by enoyl-[acyl-carrier protein] reductase I: fabI. Alternatively: Hexadecanoyl-[acp] + NADP+ <=> trans-Hexadec-2-enoyl-[acp] + NADPH + H+ (R04970, EC 1.3.1.10). Catalysed by enoyl-[acyl-carrier protein] reductase I: fabI.

UDP-MurNAc biosynthesis, Fru-6P => UDP-MurNAc (module M00995, complete in this genome):
1) D-Fructose 6-phosphate <=> D-Glucosamine 6-phosphate. L-Glutamine + D-Fructose 6-phosphate <=> L-Glutamate + D-Glucosamine 6-phosphate (R00768, EC 2.6.1.16). Catalysed by glutamine---fructose-6-phosphate transaminase (isomerizing): glmS (JYQ62_18295).
2) D-Glucosamine 6-phosphate <=> alpha-D-Glucosamine 1-phosphate. alpha-D-Glucosamine 1-phosphate <=> D-Glucosamine 6-phosphate (R02060, EC 5.4.2.10). Catalysed by phosphoglucosamine mutase: JYQ62_36150.
3) alpha-D-Glucosamine 1-phosphate <=> N-Acetyl-alpha-D-glucosamine 1-phosphate. Acetyl-CoA + alpha-D-Glucosamine 1-phosphate <=> CoA + N-Acetyl-alpha-D-glucosamine 1-phosphate (R05332, EC 2.3.1.157). Catalysed by bifunctional UDP-N-acetylglucosamine pyrophosphorylase / glucosamine-1-phosphate N-acetyltransferase: glmU (JYQ62_34940).
4) N-Acetyl-alpha-D-glucosamine 1-phosphate <=> UDP-N-acetyl-alpha-D-glucosamine. UTP + N-Acetyl-alpha-D-glucosamine 1-phosphate <=> Diphosphate + UDP-N-acetyl-alpha-D-glucosamine (R00416, EC 2.7.7.23). Catalysed by bifunctional UDP-N-acetylglucosamine pyrophosphorylase / glucosamine-1-phosphate N-acetyltransferase: glmU.
5) UDP-N-acetyl-alpha-D-glucosamine <=> UDP-N-acetyl-3-(1-carboxyvinyl)-D-glucosamine. Phosphoenolpyruvate + UDP-N-acetyl-alpha-D-glucosamine <=> UDP-N-acetyl-3-(1-carboxyvinyl)-D-glucosamine + Orthophosphate (R00660, EC 2.5.1.7). Catalysed by UDP-N-acetylglucosamine 1-carboxyvinyltransferase: murA (JYQ62_09450).
6) UDP-N-acetyl-3-(1-carboxyvinyl)-D-glucosamine <=> UDP-N-acetylmuramate. UDP-N-acetylmuramate + NAD+ <=> UDP-N-acetyl-3-(1-carboxyvinyl)-D-glucosamine + NADH + H+ (R03191, EC 1.3.1.98). Catalysed by UDP-N-acetylmuramate dehydrogenase: murB (JYQ62_02420). Alternatively: UDP-N-acetylmuramate + NADP+ <=> UDP-N-acetyl-3-(1-carboxyvinyl)-D-glucosamine + NADPH + H+ (R03192, EC 1.3.1.98). Catalysed by UDP-N-acetylmuramate dehydrogenase: murB.

Heme biosynthesis, plants and bacteria, glutamate => heme (module M00121, complete in this genome):
1) L-Glutamate <=> L-Glutamyl-tRNA(Glu). Reaction R05578.
2) L-Glutamyl-tRNA(Glu) <=> (S)-4-Amino-5-oxopentanoate. Reaction R04109.
3) (S)-4-Amino-5-oxopentanoate <=> 5-Aminolevulinate. 5-Aminolevulinate <=> (S)-4-Amino-5-oxopentanoate (R02272, EC 5.4.3.8). Catalysed by glutamate-1-semialdehyde 2,1-aminomutase: hemL (JYQ62_04230).
4) 5-Aminolevulinate <=> Porphobilinogen. 2 5-Aminolevulinate <=> Porphobilinogen + 2 H2O (R00036, EC 4.2.1.24). Catalysed by porphobilinogen synthase: hemB (JYQ62_13680).
5) Porphobilinogen <=> Hydroxymethylbilane. 4 Porphobilinogen + H2O <=> Hydroxymethylbilane + 4 Ammonia (R00084, EC 2.5.1.61). Catalysed by hydroxymethylbilane synthase: hemC (JYQ62_27900).
6) Hydroxymethylbilane <=> Uroporphyrinogen III. Reaction R03165.
7) Uroporphyrinogen III <=> Coproporphyrinogen III. Reaction R03197.
8) Coproporphyrinogen III <=> Protoporphyrinogen IX. Coproporphyrinogen III + Oxygen <=> Protoporphyrinogen IX + 2 CO2 + 2 H2O (R03220, EC 1.3.3.3). Catalysed by coproporphyrinogen III oxidase: hemF (JYQ62_25490), hemF (JYQ62_32150). Alternatively: Coproporphyrinogen III + 2 S-Adenosyl-L-methionine <=> Protoporphyrinogen IX + 2 CO2 + 2 L-Methionine + 2 5'-Deoxyadenosine (R06895, EC 1.3.98.3). Catalysed by oxygen-independent coproporphyrinogen III oxidase: hemN (JYQ62_05480).
9) Protoporphyrinogen IX <=> Protoporphyrin. Protoporphyrinogen IX + 3 Acceptor <=> Protoporphyrin + 3 Reduced acceptor (R12605, EC 1.3.99.-). Catalysed by protoporphyrinogen IX oxidase: hemJ (JYQ62_19915).
10) Protoporphyrin <=> Heme. Reaction R00310.

PreQ1 biosynthesis, GTP => 7-Aminomethyl-7-deazaguanine (module M00988, complete in this genome):
1) GTP <=> Formamidopyrimidine nucleoside triphosphate. GTP + H2O <=> Formamidopyrimidine nucleoside triphosphate (R00428, EC 3.5.4.16). Catalysed by GTP cyclohydrolase IA: folE (JYQ62_34415).
2) Formamidopyrimidine nucleoside triphosphate <=> 2,5-Diaminopyrimidine nucleoside triphosphate. Formamidopyrimidine nucleoside triphosphate + H2O <=> 2,5-Diaminopyrimidine nucleoside triphosphate + Formate (R05046, EC 3.5.4.16). Catalysed by GTP cyclohydrolase IA: folE.
3) 2,5-Diaminopyrimidine nucleoside triphosphate <=> 2,5-Diamino-6-(5'-triphosphoryl-3',4'-trihydroxy-2'-oxopentyl)-amino-4-oxopyrimidine (R05048, EC 3.5.4.16). Catalysed by GTP cyclohydrolase IA: folE.
4) 2,5-Diamino-6-(5'-triphosphoryl-3',4'-trihydroxy-2'-oxopentyl)-amino-4-oxopyrimidine <=> 7,8-Dihydroneopterin 3'-triphosphate. 7,8-Dihydroneopterin 3'-triphosphate + H2O <=> 2,5-Diamino-6-(5'-triphosphoryl-3',4'-trihydroxy-2'-oxopentyl)-amino-4-oxopyrimidine (R04639, EC 3.5.4.16). Catalysed by GTP cyclohydrolase IA: folE.
5) 7,8-Dihydroneopterin 3'-triphosphate <=> 6-Carboxy-5,6,7,8-tetrahydropterin. Reaction R09959.
6) 6-Carboxy-5,6,7,8-tetrahydropterin <=> 7-Carboxy-7-carbaguanine. Reaction R10002.
7) 7-Carboxy-7-carbaguanine <=> 7-Cyano-7-carbaguanine. 2 ATP + Ammonia + 7-Carboxy-7-carbaguanine <=> 2 AMP + 2 Diphosphate + 7-Cyano-7-carbaguanine (R09978, EC 6.3.4.20). Catalysed by 7-cyano-7-deazaguanine synthase: queC (JYQ62_14640).
8) 7-Cyano-7-carbaguanine <=> 7-Aminomethyl-7-carbaguanine. 7-Aminomethyl-7-carbaguanine + 2 NADP+ <=> 7-Cyano-7-carbaguanine + 2 NADPH + 2 H+ (R07605, EC 1.7.1.13). Catalysed by 7-cyano-7-deazaguanine reductase: queF (JYQ62_21385).

Assimilatory sulfate reduction, sulfate => H2S (module M00176, complete in this genome):
1) Sulfate <=> Adenylyl sulfate. ATP + Sulfate <=> Diphosphate + Adenylyl sulfate (R00529, EC 2.7.7.4). Catalysed by sulfate adenylyltransferase: sat (JYQ62_09755).
2) Adenylyl sulfate <=> 3'-Phosphoadenylyl sulfate. ATP + Adenylyl sulfate <=> ADP + 3'-Phosphoadenylyl sulfate (R00509, EC 2.7.1.25). Catalysed by adenylylsulfate kinase: cysC (JYQ62_18860), cysC (JYQ62_32420).
3) 3'-Phosphoadenylyl sulfate <=> Sulfite. Thioredoxin + 3'-Phosphoadenylyl sulfate <=> Thioredoxin disulfide + Sulfite + Adenosine 3',5'-bisphosphate (R02021, EC 1.8.4.8). Catalysed by phosphoadenosine phosphosulfate reductase: cysH (JYQ62_21680).
4) Sulfite <=> Hydrogen sulfide. Hydrogen sulfide + 6 Oxidized ferredoxin + 3 H2O <=> Sulfite + 6 Reduced ferredoxin + 6 H+ (R00859, EC 1.8.7.1). Catalysed by sulfite reductase (ferredoxin): sir (JYQ62_29530).

Glycine cleavage system (module M00621, complete in this genome):
1) Glycine + Lipoylprotein <=> [Protein]-S8-aminomethyldihydrolipoyllysine + CO2 (R03425, EC 1.4.4.2). Catalysed by glycine cleavage system P protein (glycine dehydrogenase): gcvP (JYQ62_14885).
2) [Protein]-S8-aminomethyldihydrolipoyllysine + Tetrahydrofolate <=> Dihydrolipoylprotein + 5,10-Methylenetetrahydrofolate + Ammonia (R04125, EC 2.1.2.10). Catalysed by glycine cleavage system T protein (aminomethyltransferase): gcvT (JYQ62_14895).
3) Dihydrolipoylprotein <=> Lipoylprotein. Dihydrolipoylprotein + NAD+ <=> Lipoylprotein + NADH + H+ (R03815, EC 1.8.1.4). Catalysed by dihydrolipoyl dehydrogenase: lpdA (JYQ62_32275).
4) From the substrate of step 2: Glycine + Tetrahydrofolate <=> Ammonia + 5,10-Methylenetetrahydrofolate. Glycine + Tetrahydrofolate + NAD+ <=> 5,10-Methylenetetrahydrofolate + Ammonia + CO2 + NADH + H+ (R01221, EC 1.4.1.27). Catalysed by glycine cleavage system P protein (glycine dehydrogenase): gcvP; dihydrolipoyl dehydrogenase: lpdA; glycine cleavage system T protein (aminomethyltransferase): gcvT; glycine cleavage system H protein: gcvH (JYQ62_14890).

Trehalose biosynthesis, D-glucose-1P => trehalose (module M00565, complete in this genome):
1) D-Glucose 1-phosphate <=> ADP-glucose. Reaction R00948.
2) ADP-glucose <=> Amylose. ADP-glucose + Amylose <=> ADP + Amylose (R02421, EC 2.4.1.21). Catalysed by starch synthase: glgA (JYQ62_04100), glgA (JYQ62_27895).
3) Amylose <=> Starch. Reaction R02110.
4) Starch <=> Maltodextrin. Starch + n H2O <=> (n+1) Maltodextrin (R11261, EC 3.2.1.68). Catalysed by isoamylase: glgX (JYQ62_17160), glgX (JYQ62_20610).
5) Maltodextrin <=> 1-alpha-D-[(1->4)-alpha-D-Glucosyl](n-1)-alpha-D-glucopyranoside (R01824, EC 5.4.99.15). Catalysed by (1->4)-alpha-D-glucan 1-alpha-D-glucosylmutase: treY (JYQ62_19810).
6) 1-alpha-D-[(1->4)-alpha-D-Glucosyl](n-1)-alpha-D-glucopyranoside <=> alpha,alpha-Trehalose. 1-alpha-D-[(1->4)-alpha-D-Glucosyl](n-1)-alpha-D-glucopyranoside + H2O <=> alpha,alpha-Trehalose + Maltodextrin (R11256, EC 3.2.1.141). Catalysed by maltooligosyltrehalose trehalohydrolase: treZ (JYQ62_19815).

Lipoic acid biosynthesis, plants and bacteria, octanoyl-ACP => dihydrolipoyl-E2/H (module M00881, complete in this genome):
1) Octanoyl-[acp] <=> [Lipoyl-carrier protein E2]-N6-octanoyl-L-lysine. Octanoyl-[acp] + Lipoyl-carrier protein E2 <=> [Lipoyl-carrier protein E2]-N6-octanoyl-L-lysine + Acyl-carrier protein (R12427, EC 2.3.1.181). Catalysed by lipoyl(octanoyl) transferase: lipB (JYQ62_23830).
2) [Lipoyl-carrier protein E2]-N6-octanoyl-L-lysine <=> Enzyme N6-(dihydrolipoyl)lysine. [Lipoyl-carrier protein E2]-N6-octanoyl-L-lysine + [Fe-S] cluster scaffold protein carrying a [4Fe-4S]2+ cluster + 2 S-Adenosyl-L-methionine + 2 Reduced [2Fe-2S] ferredoxin + 8 H+ <=> Enzyme N6-(dihydrolipoyl)lysine + [Fe-S] cluster scaffold protein + 2 Hydrogen sulfide + 4 Fe2+ + 2 L-Methionine + 2 5'-Deoxyadenosine + 2 Oxidized [2Fe-2S] ferredoxin (R12423, EC 2.8.1.8). Catalysed by lipoyl synthase: lipA (JYQ62_03210), lipA (JYQ62_22985).
3) From the substrate of step 1: Octanoyl-[acp] <=> [Glycine cleavage system H]-N6-octanoyl-L-lysine. Octanoyl-[acp] + Glycine cleavage system H <=> [Glycine cleavage system H]-N6-octanoyl-L-lysine + Acyl-carrier protein (R12428, EC 2.3.1.181). Catalysed by lipoyl(octanoyl) transferase: lipB.
4) [Glycine cleavage system H]-N6-octanoyl-L-lysine <=> Dihydrolipoylprotein. [Glycine cleavage system H]-N6-octanoyl-L-lysine + [Fe-S] cluster scaffold protein carrying a [4Fe-4S]2+ cluster + 2 S-Adenosyl-L-methionine + 2 Reduced [2Fe-2S] ferredoxin + 8 H+ <=> Dihydrolipoylprotein + [Fe-S] cluster scaffold protein + 2 Hydrogen sulfide + 4 Fe2+ + 2 L-Methionine + 2 5'-Deoxyadenosine + 2 Oxidized [2Fe-2S] ferredoxin (R12424, EC 2.8.1.8). Catalysed by lipoyl synthase: lipA.

Ornithine-ammonia cycle (module M00978, complete in this genome):
1) Ammonia <=> L-Glutamine. ATP + L-Glutamate + Ammonia <=> ADP + Orthophosphate + L-Glutamine (R00253, EC 6.3.1.2). Catalysed by glutamine synthetase: glnA (JYQ62_04860).
2) L-Glutamine <=> Carbamoyl phosphate. 2 ATP + L-Glutamine + HCO3- + H2O <=> 2 ADP + Orthophosphate + L-Glutamate + Carbamoyl phosphate (R00575, EC 6.3.5.5). Catalysed by carbamoyl-phosphate synthase large subunit: carB (JYQ62_37210); carbamoyl-phosphate synthase small subunit: carA (JYQ62_17830).
3) Carbamoyl phosphate <=> L-Citrulline. Carbamoyl phosphate + L-Ornithine <=> Orthophosphate + L-Citrulline (R01398, EC 2.1.3.3). Catalysed by ornithine carbamoyltransferase: argF (JYQ62_03075).
4) L-Citrulline <=> N-(L-Arginino)succinate. Reaction R01954.
5) N-(L-Arginino)succinate <=> L-Arginine. N-(L-Arginino)succinate <=> Fumarate + L-Arginine (R01086, EC 4.3.2.1). Catalysed by argininosuccinate lyase: argH (JYQ62_37515).
6) L-Arginine <=> CO2 + Ammonia. Reaction R13308.

Tryptophan biosynthesis, chorismate => tryptophan (module M00023, complete in this genome):
1) Chorismate <=> Anthranilate. Chorismate + Ammonia <=> Anthranilate + Pyruvate + H2O (R00985, EC 4.1.3.27). Catalysed by anthranilate synthase component I: trpE (JYQ62_01440); anthranilate synthase component II: JYQ62_19290. Alternatively: Chorismate + L-Glutamine <=> Anthranilate + Pyruvate + L-Glutamate (R00986, EC 4.1.3.27). Catalysed by anthranilate synthase component I: trpE; anthranilate synthase component II: JYQ62_19290.
2) Anthranilate <=> N-(5-Phospho-D-ribosyl)anthranilate. Reaction R01073.
3) N-(5-Phospho-D-ribosyl)anthranilate <=> 1-(2-Carboxyphenylamino)-1-deoxy-D-ribulose 5-phosphate. Reaction R03509.
4) 1-(2-Carboxyphenylamino)-1-deoxy-D-ribulose 5-phosphate <=> Indoleglycerol phosphate. 1-(2-Carboxyphenylamino)-1-deoxy-D-ribulose 5-phosphate <=> Indoleglycerol phosphate + CO2 + H2O (R03508, EC 4.1.1.48). Catalysed by indole-3-glycerol phosphate synthase: trpC (JYQ62_10895), trpC (JYQ62_22570), trpC (JYQ62_32290).
5) Indoleglycerol phosphate <=> L-Tryptophan. Reaction R02722.

Citrate cycle, first carbon oxidation, oxaloacetate => 2-oxoglutarate (module M00010, complete in this genome):
1) Oxaloacetate + Acetyl-CoA <=> Citrate. Reaction R00351.
2) Citrate <=> Isocitrate. Citrate <=> cis-Aconitate + H2O (R01325, EC 4.2.1.3). Catalysed by aconitate hydratase 2 / 2-methylisocitrate dehydratase: acnB (JYQ62_33005). Then: Isocitrate <=> cis-Aconitate + H2O (R01900, EC 4.2.1.3). Catalysed by aconitate hydratase 2 / 2-methylisocitrate dehydratase: acnB. Alternatively: Citrate <=> Isocitrate (R01324, EC 4.2.1.3). Catalysed by aconitate hydratase 2 / 2-methylisocitrate dehydratase: acnB.
3) Isocitrate <=> 2-Oxoglutarate. Reaction R01899 then R00268 or R00267 or R00709.

Leucine biosynthesis, 2-oxoisovalerate => 2-oxoisocaproate (module M00432, complete in this genome):
1) 3-Methyl-2-oxobutanoic acid + Acetyl-CoA <=> alpha-Isopropylmalate. Reaction R01213.
2) alpha-Isopropylmalate => (2R,3S)-3-Isopropylmalate. alpha-Isopropylmalate <=> 2-Isopropylmaleate + H2O (R03968, EC 4.2.1.33). Catalysed by 3-isopropylmalate/(R)-2-methylmalate dehydratase large subunit: leuC (JYQ62_21265); 3-isopropylmalate/(R)-2-methylmalate dehydratase small subunit: leuD (JYQ62_21270). Then: (2R,3S)-3-Isopropylmalate <=> 2-Isopropylmaleate + H2O (R04001, EC 4.2.1.33). Catalysed by 3-isopropylmalate/(R)-2-methylmalate dehydratase large subunit: leuC; 3-isopropylmalate/(R)-2-methylmalate dehydratase small subunit: leuD.
3) (2R,3S)-3-Isopropylmalate <=> 4-Methyl-2-oxopentanoate. (2R,3S)-3-Isopropylmalate + NAD+ <=> (2S)-2-Isopropyl-3-oxosuccinate + NADH + H+ (R04426, EC 1.1.1.85). Catalysed by 3-isopropylmalate dehydrogenase: leuB (JYQ62_05850). Then: 4-Methyl-2-oxopentanoate + CO2 <=> (2S)-2-Isopropyl-3-oxosuccinate (R01652). Non-enzymatic.

dTDP-L-Rha biosynthesis, Glc-1P => dTDP-L-Rha (module M00793, complete in this genome):
1) D-Glucose 1-phosphate <=> dTDP-glucose. dTTP + D-Glucose 1-phosphate <=> Diphosphate + dTDP-glucose (R02328, EC 2.7.7.24). Catalysed by glucose-1-phosphate thymidylyltransferase: rfbA (JYQ62_24610).
2) dTDP-glucose <=> dTDP-4-oxo-6-deoxy-D-glucose. dTDP-glucose <=> dTDP-4-oxo-6-deoxy-D-glucose + H2O (R06513, EC 4.2.1.46). Catalysed by dTDP-glucose 4,6-dehydratase: rfbB (JYQ62_24605).
3) dTDP-4-oxo-6-deoxy-D-glucose <=> dTDP-4-dehydro-beta-L-rhamnose (R06514, EC 5.1.3.13). Catalysed by dTDP-4-dehydrorhamnose 3,5-epimerase: rfbC (JYQ62_24615), rfbC (JYQ62_26915).
4) dTDP-4-dehydro-beta-L-rhamnose <=> dTDP-L-rhamnose. Reaction R02777.

Proline biosynthesis, glutamate => proline (module M00015, complete in this genome):
1) L-Glutamate <=> L-Glutamyl 5-phosphate. ATP + L-Glutamate <=> ADP + L-Glutamyl 5-phosphate (R00239, EC 2.7.2.11). Catalysed by glutamate 5-kinase: proB (JYQ62_05520).
2) L-Glutamyl 5-phosphate <=> L-Glutamate 5-semialdehyde. Reaction R03313.
3) L-Glutamate 5-semialdehyde <=> (S)-1-Pyrroline-5-carboxylate. L-Glutamate 5-semialdehyde <=> (S)-1-Pyrroline-5-carboxylate + H2O (R03314). Non-enzymatic.
4) (S)-1-Pyrroline-5-carboxylate <=> L-Proline. L-Proline + NADP+ <=> (S)-1-Pyrroline-5-carboxylate + NADPH + H+ (R01251, EC 1.5.1.2). Catalysed by pyrroline-5-carboxylate reductase: proC (JYQ62_07060), proC (JYQ62_17905).

UDP-Gal biosynthesis, Gal => UDP-Gal (module M00554, complete in this genome):
1) alpha-D-Galactose <=> alpha-D-Galactose 1-phosphate. ATP + alpha-D-Galactose <=> ADP + alpha-D-Galactose 1-phosphate (R01092, EC 2.7.1.6). Catalysed by galactokinase: galK (JYQ62_11175).
2) alpha-D-Galactose 1-phosphate <=> UDP-alpha-D-galactose. UDP-glucose + alpha-D-Galactose 1-phosphate <=> D-Glucose 1-phosphate + UDP-alpha-D-galactose (R00955, EC 2.7.7.12). Catalysed by UDPglucose--hexose-1-phosphate uridylyltransferase: galT (JYQ62_11160).

CAM (Crassulacean acid metabolism), dark (module M00168, complete in this genome):
1) Phosphoenolpyruvate + CO2 <=> Oxaloacetate. Orthophosphate + Oxaloacetate <=> H2O + Phosphoenolpyruvate + CO2 (R00345, EC 4.1.1.31). Catalysed by phosphoenolpyruvate carboxylase: JYQ62_13485.
2) Oxaloacetate <=> (S)-Malate. (S)-Malate + NAD+ <=> Oxaloacetate + NADH + H+ (R00342, EC 1.1.1.37). Catalysed by malate dehydrogenase: mdh (JYQ62_12800).

Proline degradation, proline => glutamate (module M00970, complete in this genome):
1) L-Proline <=> (S)-1-Pyrroline-5-carboxylate. L-Proline + Quinone <=> (S)-1-Pyrroline-5-carboxylate + Hydroquinone (R01253, EC 1.5.5.2). Catalysed by RHH-type transcriptional regulator, proline utilization regulon repressor / proline dehydrogenase / delta 1-pyrroline-5-carboxylate dehydrogenase: pruA (JYQ62_04495).
2) (S)-1-Pyrroline-5-carboxylate <=> L-Glutamate 5-semialdehyde. L-Glutamate 5-semialdehyde <=> (S)-1-Pyrroline-5-carboxylate + H2O (R03314). Non-enzymatic.
3) L-Glutamate 5-semialdehyde <=> L-Glutamate. L-Glutamate 5-semialdehyde + NADP+ + H2O <=> L-Glutamate + NADPH + H+ (R13148, EC 1.2.1.88). Catalysed by RHH-type transcriptional regulator, proline utilization regulon repressor / proline dehydrogenase / delta 1-pyrroline-5-carboxylate dehydrogenase: pruA.

UDP-Galf biosynthesis, UDP-Glc => UDP-Galf (module M01004, complete in this genome):
1) UDP-glucose <=> UDP-alpha-D-galactose (R00291, EC 5.1.3.2). Catalysed by UDP-glucose 4-epimerase: galE (JYQ62_11355), galE (JYQ62_15650).
2) UDP-alpha-D-galactose <=> UDP-alpha-D-galactofuranose (R00505, EC 5.4.99.9). Catalysed by UDP-galactopyranose mutase: glf (JYQ62_11345).

GDP-Man biosynthesis, Fru-6P => GDP-Man (module M01000, complete in this genome):
1) D-Fructose 6-phosphate <=> D-Mannose 6-phosphate. Reaction R00772.
2) D-Mannose 6-phosphate <=> D-Mannose 1-phosphate (R01818, EC 5.4.2.8). Catalysed by mannose-1-phosphate guanylyltransferase / phosphomannomutase: JYQ62_26820.
3) D-Mannose 1-phosphate <=> GDP-mannose. GTP + D-Mannose 1-phosphate <=> Diphosphate + GDP-mannose (R00885, EC 2.7.7.13). Catalysed by mannose-1-phosphate guanylyltransferase / phosphomannomutase: JYQ62_26820.

Tetrahydrofolate biosynthesis, GTP => THF (module M00126, partly present):
1) GTP <=> Formamidopyrimidine nucleoside triphosphate. Reaction R00428 (folE), as in step 1 of module M00988.
2) Formamidopyrimidine nucleoside triphosphate <=> 2,5-Diaminopyrimidine nucleoside triphosphate. Reaction R05046 (folE), as in step 2 of module M00988.
3) 2,5-Diaminopyrimidine nucleoside triphosphate <=> 2,5-Diamino-6-(5'-triphosphoryl-3',4'-trihydroxy-2'-oxopentyl)-amino-4-oxopyrimidine. Reaction R05048 (folE), as in step 3 of module M00988.
4) 2,5-Diamino-6-(5'-triphosphoryl-3',4'-trihydroxy-2'-oxopentyl)-amino-4-oxopyrimidine <=> 7,8-Dihydroneopterin 3'-triphosphate. Reaction R04639 (folE), as in step 4 of module M00988.
5) 7,8-Dihydroneopterin 3'-triphosphate <=> Dihydroneopterin phosphate. Reaction R04638.
6) Dihydroneopterin phosphate <=> 7,8-Dihydroneopterin. Reaction R04621.
* Alternative to steps 5-6: 7,8-Dihydroneopterin 3'-triphosphate <=> 7,8-Dihydroneopterin. 7,8-Dihydroneopterin 3'-triphosphate + 3 H2O <=> 7,8-Dihydroneopterin + 3 Orthophosphate (R04620, EC 3.1.3.1). Catalysed by alkaline phosphatase D: JYQ62_05585.
7) 7,8-Dihydroneopterin <=> 6-(Hydroxymethyl)-7,8-dihydropterin. 7,8-Dihydroneopterin <=> Glycolaldehyde + 6-(Hydroxymethyl)-7,8-dihydropterin (R03504, EC 4.1.2.25). Catalysed by 7,8-dihydroneopterin aldolase/epimerase/oxygenase: folB (JYQ62_25355).
8) 6-(Hydroxymethyl)-7,8-dihydropterin <=> 6-Hydroxymethyl-7,8-dihydropterin diphosphate. ATP + 6-(Hydroxymethyl)-7,8-dihydropterin <=> AMP + 6-Hydroxymethyl-7,8-dihydropterin diphosphate (R03503, EC 2.7.6.3). Catalysed by 2-amino-4-hydroxy-6-hydroxymethyldihydropteridine diphosphokinase: folK (JYQ62_15395).
9) From the product of step 7: 6-(Hydroxymethyl)-7,8-dihydropterin <=> Dihydropteroate. 6-(Hydroxymethyl)-7,8-dihydropterin + 4-Aminobenzoate <=> Dihydropteroate + H2O (R03066, EC 2.5.1.15). Catalysed by dihydropteroate synthase: folP (JYQ62_31255).
10) From the product of step 8: 6-Hydroxymethyl-7,8-dihydropterin diphosphate <=> Dihydropteroate. 6-Hydroxymethyl-7,8-dihydropterin diphosphate + 4-Aminobenzoate <=> Diphosphate + Dihydropteroate (R03067, EC 2.5.1.15). Catalysed by dihydropteroate synthase: folP.
11) Dihydropteroate <=> Dihydrofolate. ATP + Dihydropteroate + L-Glutamate <=> ADP + Orthophosphate + Dihydrofolate (R02237, EC 6.3.2.12, 6.3.2.17). Catalysed by dihydrofolate synthase / folylpolyglutamate synthase: JYQ62_30365.
12) Dihydrofolate <=> Tetrahydrofolate. Reaction R00936 or R00939.

Valine/isoleucine biosynthesis, pyruvate => valine / 2-oxobutanoate => isoleucine (module M00019, partly present):
1) Pyruvate <=> (S)-2-Acetolactate. (S)-2-Acetolactate + CO2 <=> 2 Pyruvate (R00226, EC 2.2.1.6). Catalysed by acetolactate synthase I/III small subunit: ilvN (JYQ62_15995).
2) (S)-2-Acetolactate <=> 3-Hydroxy-3-methyl-2-oxobutanoic acid (R05071, EC 1.1.1.86). Catalysed by ketol-acid reductoisomerase: ilvC (JYQ62_14915).
